One subsystem of AGORA2 Escherichia coli P0304816 6, a genome-scale metabolic model of Escherichia coli P0304816 6, version 2.01: 3 reactions and 1 gene.

reaction | equation | compartment | EC | gene rule | PMID
Myo-Inositol 1-Phosphatase | H2O + 1D-myo-inositol 1-phosphate(2-) -> myo-inositol + phosphate | cytosol | 3.1.3.25 | ECP03048166_RS15765 | -
Myo-Inositol 3-Phosphatase | H2O + 1D-myo-inositol 3-phosphate(2-) -> myo-inositol + phosphate | cytosol | 3.1.3.25 | ECP03048166_RS15765 | -
Myo-Inositol 4-Phosphatase | H2O + 1D-myo-inositol 4-phosphate(2-) -> myo-inositol + phosphate | cytosol | 3.1.3.25 | ECP03048166_RS15765 | -

Subsystem: Inositol phosphate metabolism